One subsystem of 1343.68 (emmamglass/ProbioticsAndWomensHealth), a genome-scale metabolic model of Streptococcus vestibularis: 11 reactions and 6 genes.
The model file names no subsystems; reactions are grouped by the subsystem or pathway that their identifiers have in BiGG, VMH, KEGG or MetaCyc, so a group may be only a fragment of its pathway.
Identifiers like mara:D0851_03065 are KEGG genes, often of other species, which seem to stand in for this genome's matching genes.

- S-Adenosyl-L-methionine + 2-Polyprenyl-6-methoxy-1,4-benzoquinone <-> 2-Polyprenyl-3-methyl-6-methoxy-1,4-benzoquinone + S-Adenosyl-homocysteine + H+ in the cytosol. R08774 (EC 2.1.1.201), encoded by mara:D0851_03065 or mpg:Theba_0630.
- 2dmmq7 + S-Adenosyl-L-methionine <-> mql7 + S-Adenosyl-homocysteine + H+ in the cytosol. S-Adenosyl-L-Methione:Demethylmenaquinone Methyltransferase (EC 2.1.1.163), encoded by mara:D0851_03065 or mpg:Theba_0630.
- Demethylmenaquinol + S-Adenosyl-L-methionine <-> Menaquinol + S-Adenosyl-homocysteine + H+ in the cytosol. S-adenosyl-L-methione:demethylmenaquinol methyltransferase (EC 2.1.1.163), encoded by mara:D0851_03065 or mpg:Theba_0630.
- 2-Octaprenyl-3-methyl-5-hydroxy-6-methoxy-1,4-benzoquinone + S-Adenosyl-L-methionine <-> Ubiquinone-8 + S-Adenosyl-homocysteine + 3 H+ in the cytosol. R05614 (EC 2.1.1.64), encoded by roh:FIU89_00760.
- 2-Octaprenyl-6-hydroxyphenol + S-Adenosyl-L-methionine <-> 2-Octaprenyl-6-methoxyphenol + S-Adenosyl-homocysteine + H+ in the cytosol. S-Adenosyl-L-Methionine:3-(All-Trans-Octaprenyl)Benzene-1,2-Diol 2-O-Methyltransferase (EC 2.1.1.222), encoded by roh:FIU89_00760.
- 3-Polyprenylcatechol + S-Adenosyl-L-methionine <-> 2-Polyprenyl-6-methoxyphenol + S-Adenosyl-homocysteine + H+ in the cytosol. S-Adenosyl-L-Methionine:3-Polyprenylcatechol 1-O-Methyltransferase; (EC 2.1.1.-, 2.1.1.222), encoded by roh:FIU89_00760.
- 2-Polyprenyl-3-methyl-5-hydroxy-6-methoxy-1,4-benzoquinone + S-Adenosyl-L-methionine <-> S-Adenosyl-homocysteine + Q in the cytosol. R08781 (EC 2.1.1.114, 2.1.1.64), encoded by roh:FIU89_00760.
- NADH + H+ + mql7 <-> NAD + Menaquinol in the cytosol. Nadh:Menaquinone Oxidoreductase (EC 1.6.5.2), encoded by seqi:A6J79_08475.
- 2-Octaprenyl-6-methoxy-1,4-benzoquinone + S-Adenosyl-L-methionine -> 2-Octaprenyl-3-methyl-6-methoxy-1,4-benzoquinone + S-Adenosyl-homocysteine + H+ in the cytosol. rxn03397_c (EC 2.1.1.201), encoded by mara:D0851_03065 or mpg:Theba_0630.
- Demethylphylloquinone + S-Adenosyl-L-methionine -> Vitamin K1 + S-Adenosyl-homocysteine + H+ in the cytosol. rxn04674 (EC 2.1.1.163), encoded by mara:D0851_03065 or mpg:Theba_0630.
- L-Tyrosine + 2-Oxoglutarate <-> L-Glutamate + p-hydroxyphenylpyruvate in the cytosol. Tyrosine Transaminase (EC 2.6.1.1, 2.6.1.5, 2.6.1.57), encoded by mdv:C5Q96_00430 or nbv:T478_0471.

Subsystem: Ubiquinone and other terpenoid-quinone biosynthesis